One subsystem of SRR9205603.asm1 (Gibbons-Lab/2021_microbiome_course_data), a genome-scale metabolic model of an organism or community that the file does not name: 95 reactions and 3 genes.
The model file names no subsystems; reactions are grouped by the subsystem or pathway that their identifiers have in BiGG, VMH, KEGG or MetaCyc, so a group may be only a fragment of its pathway.

reaction | equation | compartment | EC | gene rule | PMID
3 Hydroxyacyl ACPCoA Transacylase | (R)-3-Hydroxyoctanoyl-[acyl-carrier protein] + CoA <-> Acyl carrier protein + (R)-Hydroxyoctanoyl-CoA | cytosol | - | - | -
3 hydroxyacyl Coa dehydratase   3R  3 hydroxyoctanoyl CoA | (R)-Hydroxyoctanoyl-CoA <-> H2O + Trans-Oct-2-enoyl-CoA | cytosol | - | k141_21_86 | -
R hydroxy acyl CoA thioesterase  C80 | (R)-Hydroxyoctanoyl-CoA + H2O -> 3 hydroxyoctanoic acid + CoA + H+ | cytosol | - | - | -
R 3 Hydroxyacid Acyl CoA Synthetase  C80 | 3 hydroxyoctanoic acid + ATP + CoA -> (R)-Hydroxyoctanoyl-CoA + AMP + Diphosphate | cytosol | - | k141_109_21 | -
3R  3 Hydroxyacyl CoANADP oxidoreductase | 3-Oxooctanoyl-CoA + H+ + NADPH <-> (R)-Hydroxyoctanoyl-CoA + NADP+ | cytosol | 1.1.1.36 | k141_120_48 | -
R 3 Hydroxyacid Acyl CoA Synthetase  C40 | ATP + (R)-3-Hydroxybutanoate + CoA -> (R)-3-Hydroxybutyryl-CoA + AMP + Diphosphate | cytosol | - | k141_109_21 | -
3R  3 Hydroxyacyl CoANADP oxidoreductase | 3-Oxodecanoyl-CoA + H+ + NADPH <-> (R)-Hydroxydecanoyl-CoA + NADP+ | cytosol | 1.1.1.36 | k141_120_48 | -
3 hydroxyacyl Coa dehydratase   3R  3 hydroxydecanoyl CoA | (R)-Hydroxydecanoyl-CoA <-> Trans-Dec-2-enoyl-CoA + H2O | cytosol | - | k141_21_86 | -
R hydroxy acyl CoA thioesterase  C100 | (R)-Hydroxydecanoyl-CoA + H2O -> 3 hydroxydecanoic acid + CoA + H+ | cytosol | - | - | -
R 3 Hydroxyacid Acyl CoA Synthetase  C100 | 3 hydroxydecanoic acid + ATP + CoA -> (R)-Hydroxydecanoyl-CoA + AMP + Diphosphate | cytosol | - | k141_109_21 | -
3R  3 Hydroxyacyl CoANADP oxidoreductase | 3 oxo 4Z decenoyl CoA + H+ + NADPH <-> 3 Hydroxy 4Z decenoyl CoA + NADP+ | cytosol | - | k141_120_48 | -
3 hydroxyacyl Coa dehydratase   R  3 hydroxy  4Z  decenyl CoA | 3 Hydroxy 4Z decenoyl CoA <-> 2 trans 4 cis decadienoyl CoA + H2O | cytosol | - | k141_21_86 | -
R hydroxy phenyl acyl CoA thioesterase  C101 | 3 Hydroxy 4Z decenoyl CoA + H2O -> 3 Hydroxy 4Z decenic acid + CoA + H+ | cytosol | - | - | -
R 3 Hydroxyacid Acyl CoA Synthetase  C101 | 3 Hydroxy 4Z decenic acid + ATP + CoA -> 3 Hydroxy 4Z decenoyl CoA + AMP + Diphosphate | cytosol | - | k141_109_21 | -
R  Hydroxyacyl CoANADP oxidoreductase | 3-Oxododecanoyl-CoA + H+ + NADPH <-> (R)-3-Hydroxydodecanoyl-CoA + NADP+ | cytosol | - | k141_120_48 | -
3 hydroxyacyl Coa dehydratase   3R  3 hydroxydodecanoyl CoA | (R)-3-Hydroxydodecanoyl-CoA <-> Trans-Dodec-2-enoyl-CoA + H2O | cytosol | - | k141_21_86 | -
R hydroxy acyl CoA thioesterase  C120 | (R)-3-Hydroxydodecanoyl-CoA + H2O -> 3 Hydroxydodecanoic acid + CoA + H+ | cytosol | - | - | -
R 3 Hydroxyacid Acyl CoA Synthetase  C120 | 3 Hydroxydodecanoic acid + ATP + CoA -> (R)-3-Hydroxydodecanoyl-CoA + AMP + Diphosphate | cytosol | - | k141_109_21 | -
R  Hydroxyacyl CoANADP oxidoreductase | 3 oxo 5Z dodedecenyl CoA + H+ + NADPH <-> (R)-Hydroxydodecanoyl-5-en-CoA + NADP+ | cytosol | - | k141_120_48 | -
3 hydroxyacyl Coa dehydratase   3R  3 hydroxy  5Z  dodedecenyl CoA | (R)-Hydroxydodecanoyl-5-en-CoA <-> Trans cis dodedeca 2 5 dienoyl CoA + H2O | cytosol | - | k141_21_86 | -
R hydroxy acyl CoA thioesterase  C121 | (R)-Hydroxydodecanoyl-5-en-CoA + H2O -> 3 Hydroxydodecanoic 5 en acid + CoA + H+ | cytosol | - | - | -
R 3 Hydroxyacid Acyl CoA Synthetase  C121 | 3 Hydroxydodecanoic 5 en acid + ATP + CoA -> (R)-Hydroxydodecanoyl-5-en-CoA + AMP + Diphosphate | cytosol | - | k141_109_21 | -
R  Hydroxyacyl CoANADP oxidoreductase | 3 oxo 6Z dodedecenyl CoA + H+ + NADPH <-> 3 hydroxy 6Z dodedecenyl CoA + NADP+ | cytosol | - | k141_120_48 | -
3 hydroxyacyl Coa dehydratase   R  3 hydroxy  6Z  dodedecenyl CoA | 3 hydroxy 6Z dodedecenyl CoA <-> Trans cis dodedec 2 6 dienoyl CoA + H2O | cytosol | - | k141_21_86 | -
R hydroxy acyl CoA thioesterase  C121d6 | 3 hydroxy 6Z dodedecenyl CoA + H2O -> 3 Hydroxydodecanoic 6 en acid + CoA + H+ | cytosol | - | - | -
R 3 Hydroxyacid Acyl CoA Synthetase  C121d6 | 3 Hydroxydodecanoic 6 en acid + ATP + CoA -> 3 hydroxy 6Z dodedecenyl CoA + AMP + Diphosphate | cytosol | - | k141_109_21 | -
3R  3 Hydroxyacyl CoANADP oxidoreductase | 3-Oxotetradecanoyl-CoA + H+ + NADPH <-> (R)-3-hydroxytetradecanoyl-coa + NADP+ | cytosol | 1.1.1.36 | k141_120_48 | -
3 hydroxyacyl Coa dehydratase   3R  3 hydroxytetradecanoyl CoA | (R)-3-hydroxytetradecanoyl-coa <-> H2O + Trans-Tetradec-2-enoyl-CoA | cytosol | - | k141_21_86 | -
R hydroxy acyl CoA thioesterase  C140 | (R)-3-hydroxytetradecanoyl-coa + H2O -> 3 Hydroxytetradecanoic acid + CoA + H+ | cytosol | - | - | -
R 3 Hydroxyacid Acyl CoA Synthetase  C140 | 3 Hydroxytetradecanoic acid + ATP + CoA -> (R)-3-hydroxytetradecanoyl-coa + AMP + Diphosphate | cytosol | - | k141_109_21 | -
R  Hydroxyacyl CoANADP oxidoreductase | 3 oxo 5Z tetradecenyl CoA + H+ + NADPH <-> 3 hydroxy 5Z tetradecenyl CoA + NADP+ | cytosol | - | k141_120_48 | -
3 hydroxyacyl Coa dehydratase   3R  3 hydroxy  5Z  tetradecenyl CoA | 3 hydroxy 5Z tetradecenyl CoA <-> H2O + Trans cis tetradeca 2 5 dienoyl CoA | cytosol | - | k141_21_86 | -
R hydroxy acyl CoA thioesterase  C141 | 3 hydroxy 5Z tetradecenyl CoA + H2O -> 3 hydroxy 5Z tetradecenic acid + CoA + H+ | cytosol | - | - | -
R 3 Hydroxyacid Acyl CoA Synthetase  C141 | 3 hydroxy 5Z tetradecenic acid + ATP + CoA -> 3 hydroxy 5Z tetradecenyl CoA + AMP + Diphosphate | cytosol | - | k141_109_21 | -
R  Hydroxyacyl CoANADP oxidoreductase | 3 oxo 7Z tetradecenyl CoA + H+ + NADPH <-> (R)-3-hydroxy-cis-myristol-7-eoyl-CoA + NADP+ | cytosol | - | k141_120_48 | -
3 hydroxyacyl Coa dehydratase   3R  3 hydroxy  7Z  tetradecenyl CoA | (R)-3-hydroxy-cis-myristol-7-eoyl-CoA <-> H2O + Trans cis tetradeca 2 7 dienoyl CoA | cytosol | - | k141_21_86 | -
R hydroxy acyl CoA thioesterase  C141 | (R)-3-hydroxy-cis-myristol-7-eoyl-CoA + H2O -> 3 hydroxy cis myristol 7 en + CoA + H+ | cytosol | - | - | -
R 3 Hydroxyacid Acyl CoA Synthetase  C141 | 3 hydroxy cis myristol 7 en + ATP + CoA -> (R)-3-hydroxy-cis-myristol-7-eoyl-CoA + AMP + Diphosphate | cytosol | - | k141_109_21 | -
R  Hydroxyacyl CoANADP oxidoreductase | 3 oxo 5Z 8Z tetradec dienyl CoA + H+ + NADPH <-> 3 hydroxy 5Z 8Z tetradecedienyl CoA + NADP+ | cytosol | - | k141_120_48 | -
3 hydroxyacyl Coa dehydratase   3R  3 hydroxy 5Z 8Z  tetradecedienyl CoA | 3 hydroxy 5Z 8Z tetradecedienyl CoA <-> H2O + Trans cis cis tetradec 2 5 8 trienoyl CoA | cytosol | - | k141_21_86 | -
R hydroxy acyl CoA thioesterase  C142 | 3 hydroxy 5Z 8Z tetradecedienyl CoA + H2O -> 3 hydroxy 5Z 8Z tetradecedienic acid + CoA + H+ | cytosol | - | - | -
R 3 Hydroxyacid Acyl CoA Synthetase  C142 | 3 hydroxy 5Z 8Z tetradecedienic acid + ATP + CoA -> 3 hydroxy 5Z 8Z tetradecedienyl CoA + AMP + Diphosphate | cytosol | - | k141_109_21 | -
3R  3 Hydroxyacyl CoANADP oxidoreductase | 3-Oxohexanoyl-CoA + H+ + NADPH <-> (R)-Hydroxyhexanoyl-CoA + NADP+ | cytosol | 1.1.1.36 | k141_120_48 | -
3 hydroxyacyl Coa dehydratase   3R  3 hydroxyhexanoyl CoA | (R)-Hydroxyhexanoyl-CoA <-> H2O + Trans-Hex-2-enoyl-CoA | cytosol | - | k141_21_86 | -
R hydroxy acyl CoA thioesterase  C60 | (R)-Hydroxyhexanoyl-CoA + H2O -> 3 hydroxyhexanoic acid + CoA + H+ | cytosol | - | - | -
R 3 Hydroxyacid Acyl CoA Synthetase  C60 | 3 hydroxyhexanoic acid + ATP + CoA -> (R)-Hydroxyhexanoyl-CoA + AMP + Diphosphate | cytosol | - | k141_109_21 | -
3R  3 Hydroxyacyl CoANADP oxidoreductase | 3 oxoheptanoyl CoA + H+ + NADPH <-> 3 Hydroxyheptanoyl CoA + NADP+ | cytosol | - | k141_120_48 | -
3 hydroxyacyl Coa dehydratase   3R  3 hydroxyheptanoyl CoA | 3 Hydroxyheptanoyl CoA <-> H2O + Hep 2 enoyl CoA | cytosol | - | k141_21_86 | -
R hydroxy acyl CoA thioesterase  C70 | 3 Hydroxyheptanoyl CoA + H2O -> 3 hydroxyheptanoic acid + CoA + H+ | cytosol | - | - | -
R 3 Hydroxyacid Acyl CoA Synthetase  C70 | 3 hydroxyheptanoic acid + ATP + CoA -> 3 Hydroxyheptanoyl CoA + AMP + Diphosphate | cytosol | - | k141_109_21 | -
3R  3 Hydroxyacyl CoANADP oxidoreductase | 3 Oxononanoyl CoA + H+ + NADPH <-> 3 Hydroxynonanoyl CoA + NADP+ | cytosol | - | k141_120_48 | -
3 hydroxyacyl Coa dehydratase   3R  3 hydroxynonanoyl CoA | 3 Hydroxynonanoyl CoA <-> H2O + Nona 2 enoyl CoA | cytosol | - | k141_21_86 | -
R hydroxy acyl CoA thioesterase  C90 | 3 Hydroxynonanoyl CoA + H2O -> 3 hydroxynonanoic acid + CoA + H+ | cytosol | - | - | -
R 3 Hydroxyacid Acyl CoA Synthetase  C90 | 3 hydroxynonanoic acid + ATP + CoA -> 3 Hydroxynonanoyl CoA + AMP + Diphosphate | cytosol | - | k141_109_21 | -
R  Hydroxyacyl CoANADP oxidoreductase | 3 Oxophenyldecanoyl CoA + H+ + NADPH <-> 3 Hydroxyphenyldecanoyl CoA + NADP+ | cytosol | - | k141_120_48 | -
3 hydroxyacyl Coa dehydratase   3R  3 hydroxyphenyldecanoyl CoA | 3 Hydroxyphenyldecanoyl CoA <-> H2O + Phenyl deca 2 enoyl CoA | cytosol | - | k141_21_86 | -
R hydroxy phenyl acyl CoA thioesterase  Phenyl C100 | 3 Hydroxyphenyldecanoyl CoA + H2O -> 3 Hydroxy 10 phenyldecanoic acid + CoA + H+ | cytosol | - | - | -
R 3 Hydroxyacid Acyl CoA Synthetase  Phenyl C100 | 3 Hydroxy 10 phenyldecanoic acid + ATP + CoA -> 3 Hydroxyphenyldecanoyl CoA + AMP + Diphosphate | cytosol | - | k141_109_21 | -
R  Hydroxyacyl CoANADP oxidoreductase | 3 Oxophenylbutanoyl CoA + H+ + NADPH <-> 3 Hydroxyphenylbutanoyl CoA + NADP+ | cytosol | - | k141_120_48 | -
3 hydroxyacyl Coa dehydratase   3R  3 hydroxyphenylbutanoyl CoA | 3 Hydroxyphenylbutanoyl CoA <-> H2O + 4 Phenyl but 2 enoyl CoA | cytosol | - | k141_21_86 | -
R hydroxy phenyl acyl CoA thioesterase  Phenyl C40 | 3 Hydroxyphenylbutanoyl CoA + H2O -> 3 Hydroxyphenylbutanoic acid + CoA + H+ | cytosol | - | - | -
R 3 Hydroxyacid Acyl CoA Synthetase  Phenyl C40 | 3 Hydroxyphenylbutanoic acid + ATP + CoA -> 3 Hydroxyphenylbutanoyl CoA + AMP + Diphosphate | cytosol | - | k141_109_21 | -
R  Hydroxyacyl CoANADP oxidoreductase | 3 Oxophenylpentanoyl CoA + H+ + NADPH <-> 3 Hydroxyphenylpentanoyl CoA + NADP+ | cytosol | - | k141_120_48 | -
3 hydroxyacyl Coa dehydratase   3R  3 hydroxyphenylpentanoyl CoA | 3 Hydroxyphenylpentanoyl CoA <-> H2O + Phenyl pent 2 enoyl CoA | cytosol | - | k141_21_86 | -
R hydroxy phenyl acyl CoA thioesterase  Phenyl C50 | 3 Hydroxyphenylpentanoyl CoA + H2O -> 3 Hydroxy 5 phenylpentanoic acic + CoA + H+ | cytosol | - | - | -
R 3 Hydroxyacid Acyl CoA Synthetase  Phenyl C50 | 3 Hydroxy 5 phenylpentanoic acic + ATP + CoA -> 3 Hydroxyphenylpentanoyl CoA + AMP + Diphosphate | cytosol | - | k141_109_21 | -
R  Hydroxyacyl CoANADP oxidoreductase | 3 Oxophenylhexanoyl CoA + H+ + NADPH <-> 3 Hydroxyphenylhexanoyl CoA + NADP+ | cytosol | - | k141_120_48 | -
3 hydroxyacyl Coa dehydratase   3R  3 hydroxyphenylhexanoyl CoA | 3 Hydroxyphenylhexanoyl CoA <-> H2O + Phenyl hexa 2 enoyl CoA | cytosol | - | k141_21_86 | -
R hydroxy phenyl acyl CoA thioesterase  Phenyl C60 | 3 Hydroxyphenylhexanoyl CoA + H2O -> 3 Hydroxy 6 phenylhexanoic acid + CoA + H+ | cytosol | - | - | -
R 3 Hydroxyacid Acyl CoA Synthetase  Phenyl C60 | 3 Hydroxy 6 phenylhexanoic acid + ATP + CoA -> 3 Hydroxyphenylhexanoyl CoA + AMP + Diphosphate | cytosol | - | k141_109_21 | -
R  Hydroxyacyl CoANADP oxidoreductase | 3 Oxophenylheptanoyl CoA + H+ + NADPH <-> 3 Hydroxyphenylheptanoyl CoA + NADP+ | cytosol | - | k141_120_48 | -
3 hydroxyacyl Coa dehydratase   3R  3 hydroxyphenylheptanoyl CoA | 3 Hydroxyphenylheptanoyl CoA <-> H2O + Phenyl hepta 2 enoyl CoA | cytosol | - | k141_21_86 | -
R hydroxy phenyl acyl CoA thioesterase  Phenyl C70 | 3 Hydroxyphenylheptanoyl CoA + H2O -> 3 Hydroxy 7 phenylheptanoic acid + CoA + H+ | cytosol | - | - | -
R 3 Hydroxyacid Acyl CoA Synthetase  Phenyl C70 | 3 Hydroxy 7 phenylheptanoic acid + ATP + CoA -> 3 Hydroxyphenylheptanoyl CoA + AMP + Diphosphate | cytosol | - | k141_109_21 | -
R  Hydroxyacyl CoANADP oxidoreductase | 3 Oxophenyloctanoyl CoA + H+ + NADPH <-> 3 Hydroxyphenyloctanoyl CoA + NADP+ | cytosol | - | k141_120_48 | -
3 hydroxyacyl Coa dehydratase   3R  3 hydroxyphenyloctanoyl CoA | 3 Hydroxyphenyloctanoyl CoA <-> H2O + Phenyl octa 2 enoyl CoA | cytosol | - | k141_21_86 | -
R hydroxy phenyl acyl CoA thioesterase  Phenyl C80 | 3 Hydroxyphenyloctanoyl CoA + H2O -> 3 Hydroxy 8 phenyloctanoic acid + CoA + H+ | cytosol | - | - | -
R 3 Hydroxyacid Acyl CoA Synthetase  Phenyl C80 | 3 Hydroxy 8 phenyloctanoic acid + ATP + CoA -> 3 Hydroxyphenyloctanoyl CoA + AMP + Diphosphate | cytosol | - | k141_109_21 | -
R  Hydroxyacyl CoANADP oxidoreductase | 3 Oxophenylnonanoyl CoA + H+ + NADPH <-> 3 Hydroxyphenylnonanoyl CoA + NADP+ | cytosol | - | k141_120_48 | -
3 hydroxyacyl Coa dehydratase   3R  3 hydroxyphenylnonanoyl CoA | 3 Hydroxyphenylnonanoyl CoA <-> H2O + Phenyl nona 2 enoyl CoA | cytosol | - | k141_21_86 | -
R hydroxy phenyl acyl CoA thioesterase  Phenyl C90 | 3 Hydroxyphenylnonanoyl CoA + H2O -> 3 Hydroxy 9 phenylnonanoic acid + CoA + H+ | cytosol | - | - | -
R 3 Hydroxyacid Acyl CoA Synthetase  Phenyl C90 | 3 Hydroxy 9 phenylnonanoic acid + ATP + CoA -> 3 Hydroxyphenylnonanoyl CoA + AMP + Diphosphate | cytosol | - | k141_109_21 | -
R  Hydroxyacyl CoANADP oxidoreductase | 3 Oxo 6 acetylthiohexanoyl CoA + H+ + NADPH <-> 3 Hydroxy 6 acetylthiohexanoyl CoA + NADP+ | cytosol | - | k141_120_48 | -
3 hydroxyacyl Coa dehydratase   3R  3 hydroxy 6 acetylthiohexanoyl CoA | 3 Hydroxy 6 acetylthiohexanoyl CoA <-> 6 acetylthiohex 2 enoyl CoA + H2O | cytosol | - | k141_21_86 | -
R hydroxy acetylthio acyl CoA thioesterase  Acetylthio C60 | 3 Hydroxy 6 acetylthiohexanoyl CoA + H2O -> 3 Hydroxy 6acetylthiohexanoic acid + CoA + H+ | cytosol | - | - | -
R 3 Hydroxyacid Acyl CoA Synthetase  Acetylthio C60 | 3 Hydroxy 6acetylthiohexanoic acid + ATP + CoA -> 3 Hydroxy 6 acetylthiohexanoyl CoA + AMP + Diphosphate | cytosol | - | k141_109_21 | -
R 3 Hydroxyacid Acyl CoA Synthetase  C160 | 3 Hydroxyhexadecanoic acid + ATP + CoA -> 3 Hydroxyhexadecanoyl CoA + AMP + Diphosphate | cytosol | - | k141_109_21 | -
3 hydroxyacyl Coa dehydratase   3R  3 hydroxyhexadecanoyl CoA | 3 Hydroxyhexadecanoyl CoA <-> H2O + Trans-Hexadec-2-enoyl-CoA | cytosol | - | k141_21_86 | -
R hydroxy acyl CoA thioesterase  C160 | 3 Hydroxyhexadecanoyl CoA + H2O -> 3 Hydroxyhexadecanoic acid + CoA + H+ | cytosol | - | - | -
R 3 Hydroxyacid Acyl CoA Synthetase  C50 | 3 Hydroxypentanoic acid + ATP + CoA -> 3 Hydroxpypentoyl CoA + AMP + Diphosphate | cytosol | - | k141_109_21 | -
3 hydroxyacyl Coa dehydratase   3R  3 hydroxypentanoyl CoA | 3 Hydroxpypentoyl CoA <-> H2O + Pent-2-enoyl-CoA | cytosol | - | k141_21_86 | -
R hydroxy acyl CoA thioesterase  C50 | 3 Hydroxpypentoyl CoA + H2O -> 3 Hydroxypentanoic acid + CoA + H+ | cytosol | - | - | -
R 3 Hydroxyacid Acyl CoA Synthetase  Acetylthio C40 | 3 Hydroxy 4 acetylthiobutanoic acid + ATP + CoA -> 3 Hydroxy 4 acetylthiobutanyl CoA + AMP + Diphosphate | cytosol | - | k141_109_21 | -
3 hydroxyacyl Coa dehydratase   3R  3 hydroxy 4 acetylthiobutanoyl CoA | 3 Hydroxy 4 acetylthiobutanyl CoA <-> 4 acetylthiobut 2 enoyl CoA + H2O | cytosol | - | k141_21_86 | -
R hydroxy acetylthio acyl CoA thioesterase  Acetylthio C40 | 3 Hydroxy 4 acetylthiobutanyl CoA + H2O -> 3 Hydroxy 4 acetylthiobutanoic acid + CoA + H+ | cytosol | - | - | -

Genes: k141_109_21, k141_21_86, k141_120_48

Subsystem: PHAs Metabolism